Pathway: Metabolic pathways - Chryseobacterium suipulveris (part 4 of 5)
KEGG pathway csup01100
Organism: Chryseobacterium suipulveris (Prokaryotes > Bacteria > Bacteroidota > Chryseobacterium)
Projected from a reference pathway through KEGG orthologs, so not all of it need apply to this organism.
Only part of this genome's gene assignments is listed here.

Further reactions:
- IMP <=> Inosine. IMP + H2O <=> Inosine + Orthophosphate (R01126, EC 3.1.3.5). Catalysed by 5'-nucleotidase: MTP09_10525; 5'/3'-nucleotidase: surE.
- AMP <=> Adenosine. AMP + H2O <=> Adenosine + Orthophosphate (R00183, EC 3.1.3.5). Catalysed by 5'-nucleotidase: MTP09_10525; 5'/3'-nucleotidase: surE.
- Inosine <=> Hypoxanthine. Inosine + Orthophosphate <=> Hypoxanthine + alpha-D-Ribose 1-phosphate (R01863, EC 2.4.2.1). Catalysed by purine-nucleoside phosphorylase: MTP09_03205; purine-nucleoside phosphorylase: deoD.
- Thiamin monophosphate <=> Thiamine. Thiamin monophosphate + H2O <=> Thiamine + Orthophosphate (R02135, EC 3.1.3.1, 3.1.3.100). Catalysed by alkaline phosphatase: MTP09_02790; ribosome biogenesis GTPase / thiamine phosphate phosphatase: rsgA (MTP09_07210).
- Thiamine <=> Thiamin diphosphate. ATP + Thiamine <=> AMP + Thiamin diphosphate (R00619, EC 2.7.6.2). Catalysed by thiamine pyrophosphokinase: MTP09_12105.
- 2-trans,6-trans-Farnesal <=> Farnesoic acid. 2-trans,6-trans-Farnesal + NAD+ + H2O <=> Farnesoic acid + NADH + H+ (R08146, EC 1.2.1.3). Catalysed by aldehyde dehydrogenase (NAD+): MTP09_03655, MTP09_05185.
- L-Glutamine <=> Carbamoyl phosphate. 2 ATP + L-Glutamine + HCO3- + H2O <=> 2 ADP + Orthophosphate + L-Glutamate + Carbamoyl phosphate (R00575, EC 6.3.5.5). Catalysed by carbamoyl-phosphate synthase large subunit: carB (MTP09_06945); carbamoyl-phosphate synthase small subunit: carA (MTP09_06935).
- Carbamoyl phosphate <=> N-Carbamoyl-L-aspartate. Carbamoyl phosphate + L-Aspartate <=> Orthophosphate + N-Carbamoyl-L-aspartate (R01397, EC 2.1.3.2). Catalysed by aspartate carbamoyltransferase catalytic subunit: MTP09_06930.
- N-Carbamoyl-L-aspartate <=> (S)-Dihydroorotate. (S)-Dihydroorotate + H2O <=> N-Carbamoyl-L-aspartate (R01993, EC 3.5.2.3). Catalysed by dihydroorotase: MTP09_12875.
- (S)-Dihydroorotate <=> Orotate. (S)-Dihydroorotate + Quinone <=> Orotate + Hydroquinone (R01868, EC 1.3.5.2). Catalysed by dihydroorotate dehydrogenase: MTP09_00895.
- Orotate + 5-Phospho-alpha-D-ribose 1-diphosphate <=> Orotidine 5'-phosphate. Orotidine 5'-phosphate + Diphosphate <=> Orotate + 5-Phospho-alpha-D-ribose 1-diphosphate (R01870, EC 2.4.2.10). Catalysed by uridine monophosphate synthetase: MTP09_03585.
- Orotidine 5'-phosphate <=> UMP. Orotidine 5'-phosphate <=> UMP + CO2 (R00965, EC 4.1.1.23). Catalysed by uridine monophosphate synthetase: MTP09_03585.
- D-Glucose 1-phosphate <=> ADP-glucose. ATP + D-Glucose 1-phosphate <=> Diphosphate + ADP-glucose (R00948, EC 2.7.7.27). Catalysed by glucose-1-phosphate adenylyltransferase: MTP09_09335.
- ADP-glucose <=> Amylose. ADP-glucose + Amylose <=> ADP + Amylose (R02421, EC 2.4.1.21). Catalysed by starch synthase: MTP09_09565, MTP09_10475.
- S-Adenosyl-L-homocysteine <=> S-Ribosyl-L-homocysteine. S-Adenosyl-L-homocysteine + H2O <=> S-Ribosyl-L-homocysteine + Adenine (R00194, EC 3.2.2.9). Catalysed by adenosylhomocysteine nucleosidase: MTP09_00280.
- 7,8-Dihydroneopterin 3'-triphosphate <=> 6-Pyruvoyltetrahydropterin. 7,8-Dihydroneopterin 3'-triphosphate <=> 6-Pyruvoyltetrahydropterin + Triphosphate (R04286, EC 4.2.3.12). Catalysed by 6-pyruvoyltetrahydropterin/6-carboxytetrahydropterin synthase: MTP09_03960.
- L-Serine <=> O-Acetyl-L-serine. L-Serine + Acetyl-CoA <=> O-Acetyl-L-serine + CoA (R00586, EC 2.3.1.30). Catalysed by serine O-acetyltransferase: MTP09_01560.
- Ammonia <=> L-Glutamine. ATP + L-Glutamate + Ammonia <=> ADP + Orthophosphate + L-Glutamine (R00253, EC 6.3.1.2). Catalysed by glutamine synthetase: MTP09_00825.
- Chorismate <=> Anthranilate. Chorismate + Ammonia <=> Anthranilate + Pyruvate + H2O (R00985, EC 4.1.3.27). Catalysed by anthranilate synthase component II: MTP09_09005.
- Chorismate <=> Anthranilate. Chorismate + L-Glutamine <=> Anthranilate + Pyruvate + L-Glutamate (R00986, EC 4.1.3.27). Catalysed by anthranilate synthase component II: MTP09_09005.
- Indoleglycerol phosphate <=> L-Tryptophan. L-Serine + Indoleglycerol phosphate <=> L-Tryptophan + D-Glyceraldehyde 3-phosphate + H2O (R02722, EC 4.2.1.20). Catalysed by tryptophan synthase beta chain: MTP09_06635.
- (2R)-3-Sulfolactate <=> 3-Sulfopyruvate. (2R)-3-Sulfolactate + NAD+ <=> 3-Sulfopyruvate + NADH + H+ (R07136, EC 1.1.1.37). Catalysed by malate dehydrogenase: MTP09_02785.
- 1-Dephospho-KDO2-lipid A <=> 1-PEtN-KDO2-lipid A. Phosphatidylethanolamine + 1-Dephospho-KDO2-lipid A <=> Diacylglycerol + 1-PEtN-KDO2-lipid A (R12202, EC 2.7.8.43). Catalysed by lipid A ethanolaminephosphotransferase: eptA (MTP09_10620).
- L-Serine <=> Pyruvate. L-Serine <=> Pyruvate + Ammonia (R00220, EC 4.3.1.17). Catalysed by L-serine dehydratase: MTP09_08300.
- 3-Aminopropanal <=> beta-Alanine. 3-Aminopropanal + NAD+ + H2O <=> beta-Alanine + NADH + H+ (R00904, EC 1.2.1.3). Catalysed by aldehyde dehydrogenase (NAD+): MTP09_03655, MTP09_05185.
- L-Glutamate + L-Cysteine <=> gamma-L-Glutamyl-L-cysteine. ATP + L-Glutamate + L-Cysteine <=> ADP + Orthophosphate + gamma-L-Glutamyl-L-cysteine (R00894, EC 6.3.2.2). Catalysed by glutamate---cysteine ligase / carboxylate-amine ligase: MTP09_07025.
- UDP-2-acetamido-2-deoxy-alpha-D-ribo-hex-3-uluronate <=> UDP-2-acetamido-3-amino-2,3-dideoxy-alpha-D-glucuronate. UDP-2-acetamido-2-deoxy-alpha-D-ribo-hex-3-uluronate + L-Glutamate <=> UDP-2-acetamido-3-amino-2,3-dideoxy-alpha-D-glucuronate + 2-Oxoglutarate (R10141, EC 2.6.1.98). Catalysed by UDP-2-acetamido-2-deoxy-ribo-hexuluronate aminotransferase: MTP09_04895.
- Decaprenol phosphate + UDP-N-acetyl-D-glucosamine <=> GlcNAc-pyrophosphoryldecaprenol. UDP-N-acetyl-D-glucosamine + Decaprenol phosphate <=> UMP + GlcNAc-pyrophosphoryldecaprenol (R12075, EC 2.7.8.35). Catalysed by UDP-GlcNAc:undecaprenyl-phosphate/decaprenyl-phosphate GlcNAc-1-phosphate transferase: MTP09_13040.
- N4-Acetylaminobutanal <=> 4-Acetamidobutanoate. N4-Acetylaminobutanal + NAD+ + H2O <=> 4-Acetamidobutanoate + NADH + H+ (R05050, EC 1.2.1.3). Catalysed by aldehyde dehydrogenase (NAD+): MTP09_03655, MTP09_05185.
- UDP-alpha-D-galactose <=> UDP-glucose. UDP-glucose <=> UDP-alpha-D-galactose (R00291, EC 5.1.3.2). Catalysed by UDP-glucose 4-epimerase: galE (MTP09_04900).
- 1-Acyl-sn-glycerol 3-phosphate <=> Phosphatidate. Phosphatidate + CoA <=> 1-Acyl-sn-glycerol 3-phosphate + Acyl-CoA (R02241, EC 2.3.1.51). Catalysed by 1-acyl-sn-glycerol-3-phosphate acyltransferase: MTP09_11145.
- 2,5-Dioxopentanoate <=> 2-Oxoglutarate. 2,5-Dioxopentanoate + NADP+ + H2O <=> 2-Oxoglutarate + NADPH + H+ (R00264, EC 1.2.1.3). Catalysed by aldehyde dehydrogenase (NAD+): MTP09_03655, MTP09_05185.
- L-Ornithine <=> L-Glutamate 5-semialdehyde. L-Ornithine + 2-Oxoglutarate <=> L-Glutamate 5-semialdehyde + L-Glutamate (R00667, EC 2.6.1.13). Catalysed by ornithine--oxo-acid transaminase: rocD (MTP09_11670).
- alpha-Carotene <=> Zeinoxanthin. alpha-Carotene + 2 Reduced ferredoxin + H+ + Oxygen <=> Zeinoxanthin + 2 Oxidized ferredoxin + H2O (R07530, EC 1.14.15.24). Catalysed by beta-carotene 3-hydroxylase: MTP09_02740.
- Canthaxanthin <=> Phoenicoxanthin. Canthaxanthin + 2 Reduced ferredoxin + H+ + Oxygen <=> Phoenicoxanthin + 2 Oxidized ferredoxin + H2O (R07568, EC 1.14.15.24). Catalysed by beta-carotene 3-hydroxylase: MTP09_02740.
- Phoenicoxanthin <=> Astaxanthin. Phoenicoxanthin + 2 Reduced ferredoxin + H+ + Oxygen <=> Astaxanthin + 2 Oxidized ferredoxin + H2O (R07572, EC 1.14.15.24). Catalysed by beta-carotene 3-hydroxylase: MTP09_02740.
- dTDP-4-oxo-6-deoxy-D-glucose <=> dTDP-4-amino-4,6-dideoxy-D-galactose. dTDP-4-amino-4,6-dideoxy-D-galactose + 2-Oxoglutarate <=> dTDP-4-oxo-6-deoxy-D-glucose + L-Glutamate (R04438, EC 2.6.1.59). Catalysed by dTDP-4-amino-4,6-dideoxygalactose transaminase: rffA (MTP09_01635).
- Phenylpyruvate <=> L-Phenylalanine. L-Phenylalanine + 2-Oxoglutarate <=> Phenylpyruvate + L-Glutamate (R00694, EC 2.6.1.1). Catalysed by aspartate aminotransferase: MTP09_07715, MTP09_08125, MTP09_11800.
- alpha-D-Glucose 6-phosphate <=> D-Glucose 1-phosphate. D-Glucose 1-phosphate <=> alpha-D-Glucose 6-phosphate (R00959, EC 5.4.2.2). Catalysed by phosphoglucomutase: MTP09_07720.
- Hexadecanoic acid <=> Palmitoyl-CoA. ATP + Hexadecanoic acid + CoA <=> AMP + Palmitoyl-CoA + Diphosphate (R01280, EC 6.2.1.3). Catalysed by long-chain-fatty-acid---CoA ligase: MTP09_03450, MTP09_05120.
- Ubiquinone + NADH + H+ => Ubiquinol + NAD+. Ubiquinone + NADH + H+ + 4 H+ <=> Ubiquinol + NAD+ + 4 H+ (R11945, EC 7.1.1.2). Catalysed by NADH-quinone oxidoreductase subunit A: MTP09_09630; NADH-quinone oxidoreductase subunit B: MTP09_09635; NADH-quinone oxidoreductase subunit C: MTP09_09640; NADH-quinone oxidoreductase subunit D: MTP09_09645; NADH-quinone oxidoreductase subunit E: MTP09_09650; NADH-quinone oxidoreductase subunit F: nuoF (MTP09_09655); NADH-quinone oxidoreductase subunit G: MTP09_09665; NADH-quinone oxidoreductase subunit H: nuoH (MTP09_09670); NADH-quinone oxidoreductase subunit I: MTP09_09675; NADH-quinone oxidoreductase subunit J: MTP09_09680; NADH-quinone oxidoreductase subunit K: nuoK (MTP09_09685); NADH-quinone oxidoreductase subunit L: nuoL (MTP09_09690); NADH-quinone oxidoreductase subunit M: MTP09_09695.
- D-Ribose 5-phosphate <=> 5-Phospho-alpha-D-ribose 1-diphosphate. ATP + D-Ribose 5-phosphate <=> AMP + 5-Phospho-alpha-D-ribose 1-diphosphate (R01049, EC 2.7.6.1). Catalysed by ribose-phosphate pyrophosphokinase: MTP09_00815.
- 2-Oxoadipate <=> Glutaryl-CoA. 2-Oxoadipate + CoA + NAD+ <=> Glutaryl-CoA + CO2 + NADH + H+ (R01933, EC 1.2.1.-). Catalysed by dihydrolipoyl dehydrogenase: lpdA; 2-oxoglutarate dehydrogenase E2 component (dihydrolipoamide succinyltransferase): MTP09_09020, odhB.
- Malonyl-[acyl-carrier protein] + Hexadecanoyl-[acp] <=> 3-Oxostearoyl-[acp]. Hexadecanoyl-[acp] + Malonyl-[acyl-carrier protein] <=> 3-Oxostearoyl-[acp] + Acyl-carrier protein + CO2 (R07762, EC 2.3.1.179, 2.3.1.41). Catalysed by 3-oxoacyl-[acyl-carrier-protein] synthase I: MTP09_13215; 3-oxoacyl-[acyl-carrier-protein] synthase II: fabF, MTP09_13150.
- 3-Oxostearoyl-[acp] <=> (3R)-3-Hydroxyoctadecanoyl-[acyl-carrier protein]. 3-Oxostearoyl-[acp] + NADPH + H+ <=> (3R)-3-Hydroxyoctadecanoyl-[acyl-carrier protein] + NADP+ (R07763, EC 1.1.1.100). Catalysed by 3-oxoacyl-[acyl-carrier protein] reductase: fabG.
- (3R)-3-Hydroxyoctadecanoyl-[acyl-carrier protein] <=> (2E)-Octadecenoyl-[acp]. (3R)-3-Hydroxyoctadecanoyl-[acyl-carrier protein] <=> (2E)-Octadecenoyl-[acp] + H2O (R07764, EC 2.3.1.-, 4.2.1.-). Catalysed by 3-hydroxyacyl-[acyl-carrier-protein] dehydratase: MTP09_13180.
- (2E)-Octadecenoyl-[acp] <=> Octadecanoyl-[acyl-carrier protein]. (2E)-Octadecenoyl-[acp] + NADH + H+ <=> Octadecanoyl-[acyl-carrier protein] + NAD+ (R07765, EC 1.3.1.9). Catalysed by enoyl-[acyl-carrier protein] reductase I: MTP09_14275; enoyl-[acyl-carrier protein] reductase II: MTP09_10080.
- Octanoic acid <=> [Lipoyl-carrier protein E2]-N6-octanoyl-L-lysine. ATP + Octanoic acid + Lipoyl-carrier protein E2 <=> [Lipoyl-carrier protein E2]-N6-octanoyl-L-lysine + AMP + Diphosphate (R12429, EC 6.3.1.20). Catalysed by lipoate---protein ligase: MTP09_02530.
- Retinol <=> Retinal. Retinol + NAD+ <=> Retinal + NADH + H+ (R02124, EC 1.1.1.105). Catalysed by all-trans-retinol dehydrogenase (NAD+): MTP09_05190.
- Links beta-Carotene and Zeaxanthin. beta-Carotene + 4 Reduced ferredoxin + 2 H+ + 2 Oxygen <=> Zeaxanthin + 4 Oxidized ferredoxin + 2 H2O (R09747, EC 1.14.15.24). Catalysed by beta-carotene 3-hydroxylase: MTP09_02740.
- Hexadecanoyl-[acp] <=> Hexadecenoyl-[acyl-carrier protein]. Hexadecanoyl-[acp] + 2 Reduced ferredoxin + Oxygen + 2 H+ <=> Hexadecenoyl-[acyl-carrier protein] + 2 Oxidized ferredoxin + 2 H2O (R08161, EC 1.14.19.2). Catalysed by acyl-[acyl-carrier protein] desaturase: MTP09_07500.
- Acetoacetyl-CoA <=> Acetoacetate. Succinyl-CoA + Acetoacetate <=> Succinate + Acetoacetyl-CoA (R00410, EC 2.8.3.5). Catalysed by 3-oxoacid CoA-transferase subunit A: MTP09_05545; 3-oxoacid CoA-transferase subunit B: MTP09_05550.
- Acetoacetyl-CoA <=> (S)-3-Hydroxybutanoyl-CoA. (S)-3-Hydroxybutanoyl-CoA + NADP+ <=> Acetoacetyl-CoA + NADPH + H+ (R01976, EC 1.1.1.157). Catalysed by 3-hydroxybutyryl-CoA dehydrogenase: MTP09_03080, MTP09_08855.
- Propanoyl-CoA <=> 2-Methylacetoacetyl-CoA. Propanoyl-CoA + Acetyl-CoA <=> CoA + 2-Methylacetoacetyl-CoA (R00927, EC 2.3.1.16). Catalysed by acetyl-CoA acyltransferase: MTP09_06460.
- Fumarate <=> L-Aspartate. L-Aspartate <=> Fumarate + Ammonia (R00490, EC 4.3.1.1). Catalysed by aspartate ammonia-lyase: aspA (MTP09_04335).
- L-Glutamate <=> L-Glutamine. L-Glutamine + H2O <=> L-Glutamate + Ammonia (R00256, EC 6.3.5.5). Catalysed by carbamoyl-phosphate synthase large subunit: carB; carbamoyl-phosphate synthase small subunit: carA.
- 2-Oxoglutaramate <=> 2-Oxoglutarate. 2-Oxoglutaramate + H2O <=> 2-Oxoglutarate + Ammonia (R00269, EC 3.5.1.3). Catalysed by omega-amidase: MTP09_01190.
- L-Glutamate <=> D-Glutamate (R00260, EC 5.1.1.3). Catalysed by glutamate racemase: murI (MTP09_02375).
- L-Glutamate <=> (S)-1-Pyrroline-5-carboxylate. (S)-1-Pyrroline-5-carboxylate + NAD+ + 2 H2O <=> L-Glutamate + NADH + H+ (R00707, EC 1.2.1.88). Catalysed by 1-pyrroline-5-carboxylate dehydrogenase: pruA.
- (4R)-4-Hydroxy-2-oxoglutarate <=> L-erythro-4-Hydroxyglutamate. L-erythro-4-Hydroxyglutamate + 2-Oxoglutarate <=> (4R)-4-Hydroxy-2-oxoglutarate + L-Glutamate (R05052, EC 2.6.1.1). Catalysed by aspartate aminotransferase: MTP09_07715, MTP09_08125, MTP09_11800.
- L-erythro-4-Hydroxyglutamate <=> L-1-Pyrroline-3-hydroxy-5-carboxylate. L-1-Pyrroline-3-hydroxy-5-carboxylate + NAD+ + 2 H2O <=> L-erythro-4-Hydroxyglutamate + NADH + H+ (R04444, EC 1.2.1.88). Catalysed by 1-pyrroline-5-carboxylate dehydrogenase: pruA.
- L-erythro-4-Hydroxyglutamate <=> L-1-Pyrroline-3-hydroxy-5-carboxylate. L-1-Pyrroline-3-hydroxy-5-carboxylate + NADP+ + 2 H2O <=> L-erythro-4-Hydroxyglutamate + NADPH + H+ (R04445, EC 1.2.1.88). Catalysed by 1-pyrroline-5-carboxylate dehydrogenase: pruA.
- L-erythro-4-Hydroxyglutamate <=> L-4-Hydroxyglutamate semialdehyde. L-erythro-4-Hydroxyglutamate + NADH + H+ <=> L-4-Hydroxyglutamate semialdehyde + NAD+ + H2O (R05051, EC 1.2.1.88). Catalysed by 1-pyrroline-5-carboxylate dehydrogenase: pruA.
- Glycine <=> L-2-Amino-3-oxobutanoic acid. Acetyl-CoA + Glycine <=> CoA + L-2-Amino-3-oxobutanoic acid (R00371, EC 2.3.1.29). Catalysed by glycine C-acetyltransferase: kbl (MTP09_05255), MTP09_08210.
- Glycine <=> L-Threonine. L-Threonine <=> Glycine + Acetaldehyde (R00751, EC 4.1.2.48). Catalysed by threonine aldolase: MTP09_13910.
- Acetate <=> Acetyl adenylate. ATP + Acetate <=> Diphosphate + Acetyl adenylate (R00316, EC 6.2.1.1). Catalysed by acetyl-CoA synthetase: acs.
- Acetyl adenylate <=> Acetyl-CoA. Acetyl adenylate + CoA <=> AMP + Acetyl-CoA (R00236, EC 6.2.1.1). Catalysed by acetyl-CoA synthetase: acs.
- Acetaldehyde <=> Acetate. Acetaldehyde + NAD+ + H2O <=> Acetate + NADH + H+ (R00710, EC 1.2.1.3). Catalysed by aldehyde dehydrogenase (NAD+): MTP09_03655, MTP09_05185.
- alpha-D-Ribose 1,2-cyclic phosphate 5-phosphate <=> D-Ribose 1,5-bisphosphate. alpha-D-Ribose 1,2-cyclic phosphate 5-phosphate + H2O <=> D-Ribose 1,5-bisphosphate (R10205, EC 3.1.4.55). Catalysed by phosphoribosyl 1,2-cyclic phosphate phosphodiesterase: MTP09_06345.
- Pyruvate <=> Acetyl-CoA. Pyruvate + CoA + NAD+ <=> Acetyl-CoA + CO2 + NADH + H+ (R00209, EC 1.2.1.104). Catalysed by pyruvate dehydrogenase E1 component subunit alpha: pdhA (MTP09_08370); pyruvate dehydrogenase E1 component subunit beta: MTP09_09860; dihydrolipoyl dehydrogenase: lpdA; pyruvate dehydrogenase E2 component (dihydrolipoyllysine-residue acetyltransferase): MTP09_08365.
- Pyruvate <=> L-Cysteine. L-Cysteine + H2O <=> Hydrogen sulfide + Pyruvate + Ammonia (R00782, EC 4.4.1.1). Catalysed by cystathionine gamma-lyase: MTP09_10985.
- L-Cystine <=> Thiocysteine. L-Cystine + H2O <=> Pyruvate + Ammonia + Thiocysteine (R02408, EC 4.4.1.1). Catalysed by cystathionine gamma-lyase: MTP09_10985.
- L-Cysteate <=> 3-Sulfopyruvate. L-Cysteate + 2-Oxoglutarate <=> 3-Sulfopyruvate + L-Glutamate (R02433, EC 2.6.1.1). Catalysed by aspartate aminotransferase: MTP09_07715, MTP09_08125, MTP09_11800.
- D-Alanine <=> D-Alanyl-D-alanine. ATP + 2 D-Alanine <=> ADP + Orthophosphate + D-Alanyl-D-alanine (R01150, EC 6.3.2.4). Catalysed by D-alanine-D-alanine ligase: MTP09_03215.
- Pyruvate <=> Mercaptopyruvate. Mercaptopyruvate + Thioredoxin <=> Hydrogen sulfide + Pyruvate + Thioredoxin disulfide (R03105, EC 2.8.1.2). Catalysed by thiosulfate/3-mercaptopyruvate sulfurtransferase: MTP09_01395.
- 3-Sulfinylpyruvate <=> 3-Sulfino-L-alanine. 3-Sulfino-L-alanine + 2-Oxoglutarate <=> 3-Sulfinylpyruvate + L-Glutamate (R02619, EC 2.6.1.1). Catalysed by aspartate aminotransferase: MTP09_07715, MTP09_08125, MTP09_11800.
- L-Cysteine + [Enzyme]-cysteine <=> [Enzyme]-S-sulfanylcysteine. [Enzyme]-cysteine + L-Cysteine <=> [Enzyme]-S-sulfanylcysteine + L-Alanine (R07460, EC 2.8.1.7). Catalysed by cysteine desulfurase: MTP09_04665.
- Mercaptopyruvate <=> L-Cysteine. L-Cysteine + 2-Oxoglutarate <=> Mercaptopyruvate + Glutamate (R00896, EC 2.6.1.1). Catalysed by aspartate aminotransferase: MTP09_07715, MTP09_08125, MTP09_11800.
- Methylglyoxal <=> Hydroxyacetone. Methylglyoxal + NADPH + H+ <=> Hydroxyacetone + NADP+ (R02528, EC 1.1.1.-). Catalysed by NADP-dependent alcohol dehydrogenase: MTP09_04260.
- Phosphoenolpyruvate <=> Pyruvate. Nucleoside triphosphate + Pyruvate <=> NDP + Phosphoenolpyruvate (R02320, EC 2.7.1.40). Catalysed by pyruvate kinase: pyk.
- Oxaloacetate <=> L-Aspartate. L-Aspartate + H2O + Oxygen <=> Oxaloacetate + Ammonia + Hydrogen peroxide (R00357, EC 1.4.3.16). Catalysed by L-aspartate oxidase: nadB.
- 2-Oxoglutarate <=> Succinyl-CoA. 2-Oxoglutarate + CoA + NAD+ <=> Succinyl-CoA + CO2 + NADH + H+ (R08549, EC 1.2.1.105). Catalysed by 2-oxoglutarate dehydrogenase E1 component: MTP09_09325; dihydrolipoyl dehydrogenase: lpdA; 2-oxoglutarate dehydrogenase E2 component (dihydrolipoamide succinyltransferase): MTP09_09020, odhB.
- 2-Hydroxy-2,4-pentadienoate <=> 2-Hydroxy-6-oxonona-2,4-diene-1,9-dioate. 2-Hydroxy-2,4-pentadienoate + Succinate <=> 2-Hydroxy-6-oxonona-2,4-diene-1,9-dioate + H2O (R02603, EC 3.7.1.14). Catalysed by 2-hydroxy-6-oxonona-2,4-dienedioate hydrolase: MTP09_14080.
- (S)-Methylmalonate semialdehyde <=> Methylmalonate. (S)-Methylmalonate semialdehyde + NAD+ + H2O <=> Methylmalonate + NADH + H+ (R03869, EC 1.2.1.3). Catalysed by aldehyde dehydrogenase (NAD+): MTP09_03655, MTP09_05185.
- Phenylpyruvate <=> 2-Hydroxyphenylacetate. Phenylpyruvate + Oxygen <=> 2-Hydroxyphenylacetate + CO2 (R01372, EC 1.13.11.27). Catalysed by 4-hydroxyphenylpyruvate dioxygenase: hppD.
- Itaconate <=> Itaconyl-CoA. ATP + Itaconate + CoA <=> ADP + Orthophosphate + Itaconyl-CoA (R02404, EC 6.2.1.5). Catalysed by succinyl-CoA synthetase alpha subunit: sucD; succinyl-CoA synthetase beta subunit: sucC.
- GTP <=> Guanosine 3'-diphosphate 5'-triphosphate. ATP + GTP <=> AMP + Guanosine 3'-diphosphate 5'-triphosphate (R00429, EC 2.7.6.5). Catalysed by GTP diphosphokinase / guanosine-3',5'-bis(diphosphate) 3'-diphosphatase: MTP09_09135.
- Guanosine 3'-diphosphate 5'-triphosphate <=> Guanosine 3',5'-bis(diphosphate). Guanosine 3'-diphosphate 5'-triphosphate + H2O <=> Guanosine 3',5'-bis(diphosphate) + Orthophosphate (R03409, EC 3.6.1.11, 3.6.1.40). Catalysed by exopolyphosphatase / guanosine-5'-triphosphate,3'-diphosphate pyrophosphatase: MTP09_11935.
- Guanosine 3',5'-bis(diphosphate) <=> GDP. Guanosine 3',5'-bis(diphosphate) + H2O <=> GDP + Diphosphate (R00336, EC 3.1.7.2). Catalysed by GTP diphosphokinase / guanosine-3',5'-bis(diphosphate) 3'-diphosphatase: MTP09_09135.
- GDP <=> GTP. GTP + Pyruvate <=> GDP + Phosphoenolpyruvate (R00430, EC 2.7.1.40). Catalysed by pyruvate kinase: pyk.
- Guanine <=> GMP. GMP + Diphosphate <=> Guanine + 5-Phospho-alpha-D-ribose 1-diphosphate (R01229, EC 2.4.2.8). Catalysed by hypoxanthine phosphoribosyltransferase: hpt (MTP09_04580).
- Xanthine <=> Xanthosine 5'-phosphate. Xanthosine 5'-phosphate + Diphosphate <=> Xanthine + 5-Phospho-alpha-D-ribose 1-diphosphate (R02142, EC 2.4.2.8). Catalysed by hypoxanthine phosphoribosyltransferase: hpt.
- Xanthosine 5'-phosphate <=> Xanthosine. Xanthosine 5'-phosphate + H2O <=> Xanthosine + Orthophosphate (R02719, EC 3.1.3.5). Catalysed by 5'-nucleotidase: MTP09_10525; 5'/3'-nucleotidase: surE.
- Xanthosine <=> Xanthine. Xanthosine + Orthophosphate <=> Xanthine + alpha-D-Ribose 1-phosphate (R02297, EC 2.4.2.1). Catalysed by purine-nucleoside phosphorylase: MTP09_03205; purine-nucleoside phosphorylase: deoD.
- dGTP <=> dGMP. dGTP + H2O <=> dGMP + Diphosphate (R01855, EC 3.6.1.-). Catalysed by XTP/dITP diphosphohydrolase: rdgB (MTP09_09260).
- dGTP <=> Deoxyguanosine. dGTP + H2O <=> Deoxyguanosine + Triphosphate (R01856, EC 3.1.5.1). Catalysed by dGTPase: dgt (MTP09_06815).
- Deoxyguanosine <=> dGMP. dGMP + H2O <=> Deoxyguanosine + Orthophosphate (R01968, EC 3.1.3.5). Catalysed by 5'-nucleotidase: MTP09_10525; 5'/3'-nucleotidase: surE.
- Deoxyguanosine <=> Guanine. Deoxyguanosine + Orthophosphate <=> Guanine + 2-Deoxy-D-ribose 1-phosphate (R01969, EC 2.4.2.1). Catalysed by purine-nucleoside phosphorylase: MTP09_03205; purine-nucleoside phosphorylase: deoD.
- Dihydrofolate <=> Folate. Dihydrofolate + NAD+ <=> Folate + NADH + H+ (R02235, EC 1.5.1.3). Catalysed by dihydrofolate reductase: MTP09_11830.
- Folate <=> Tetrahydrofolate. Tetrahydrofolate + 2 NAD+ <=> Folate + 2 NADH + 2 H+ (R00937, EC 1.5.1.3). Catalysed by dihydrofolate reductase: MTP09_11830.
- Tetrahydrofolate <=> 10-Formyltetrahydrofolate. L-Methionyl-tRNA + 10-Formyltetrahydrofolate <=> Tetrahydrofolate + N-Formylmethionyl-tRNA (R03940, EC 2.1.2.9). Catalysed by methionyl-tRNA formyltransferase: fmt (MTP09_11730).
- Tetrahydrofolate <=> 5,10-Methenyltetrahydrofolate. 5'-Phosphoribosylglycinamide + 5,10-Methenyltetrahydrofolate + H2O <=> 5'-Phosphoribosyl-N-formylglycinamide + Tetrahydrofolate (R04326, EC 2.1.2.2). Catalysed by phosphoribosylglycinamide formyltransferase 1: purN.
- Folate <=> Tetrahydrofolate. Tetrahydrofolate + 2 NADP+ <=> Folate + 2 NADPH + 2 H+ (R00940, EC 1.5.1.3). Catalysed by dihydrofolate reductase: MTP09_11830.
- Dihydrofolate <=> Folate. Dihydrofolate + NADP+ <=> Folate + NADPH + H+ (R02236, EC 1.5.1.3). Catalysed by dihydrofolate reductase: MTP09_11830.
- Thiosulfate <=> Sulfite. Thiosulfate + Cyanide ion <=> Sulfite + Thiocyanate (R01931, EC 2.8.1.1). Catalysed by thiosulfate/3-mercaptopyruvate sulfurtransferase: MTP09_01395; thiosulfate sulfurtransferase: MTP09_01175, MTP09_04945, MTP09_06390.
- Adenosine <=> Adenine. Adenosine + Orthophosphate <=> Adenine + alpha-D-Ribose 1-phosphate (R01561, EC 2.4.2.1). Catalysed by purine-nucleoside phosphorylase: MTP09_03205; purine-nucleoside phosphorylase: deoD.
- AMP <=> Adenine. AMP + Diphosphate <=> Adenine + 5-Phospho-alpha-D-ribose 1-diphosphate (R00190, EC 2.4.2.7). Catalysed by adenine phosphoribosyltransferase: MTP09_13950.
- dATP <=> dADP. dATP + Pyruvate <=> dADP + Phosphoenolpyruvate (R01138, EC 2.7.1.40). Catalysed by pyruvate kinase: pyk.
- dADP <=> dAMP. ATP + dAMP <=> ADP + dADP (R01547, EC 2.7.4.3). Catalysed by adenylate kinase: MTP09_04570.
- dAMP <=> Deoxyadenosine. dAMP + H2O <=> Deoxyadenosine + Orthophosphate (R02088, EC 3.1.3.5). Catalysed by 5'-nucleotidase: MTP09_10525; 5'/3'-nucleotidase: surE.
- Deoxyadenosine <=> Adenine. Deoxyadenosine + Orthophosphate <=> Adenine + 2-Deoxy-D-ribose 1-phosphate (R02557, EC 2.4.2.1). Catalysed by purine-nucleoside phosphorylase: MTP09_03205; purine-nucleoside phosphorylase: deoD.
- dAMP <=> Deoxyadenosine. ATP + Deoxyadenosine <=> ADP + dAMP (R02089, EC 2.7.1.76). Catalysed by deoxyadenosine/deoxycytidine kinase: MTP09_09100.
- L-Methionine <=> Methanethiol. L-Methionine + H2O <=> Methanethiol + Ammonia + 2-Oxobutanoate (R00654, EC 4.4.1.11). Catalysed by methionine-gamma-lyase: MTP09_03765.
- L-Methionine <=> L-Methionine S-oxide. L-Methionine + Thioredoxin disulfide + H2O <=> L-Methionine S-oxide + Thioredoxin (R02025, EC 1.8.4.14). Catalysed by L-methionine (R)-S-oxide reductase: MTP09_06335.
- Cob(I)yrinate a,c diamide <=> Adenosyl cobyrinate a,c diamide. Cob(I)yrinate a,c diamide + ATP <=> Adenosyl cobyrinate a,c diamide + Triphosphate (R05220, EC 2.5.1.17). Catalysed by cob(I)alamin adenosyltransferase: MTP09_12110.
- 1-(5'-Phosphoribosyl)-5-amino-4-imidazolecarboxamide <=> 5-Amino-4-imidazolecarboxyamide. 1-(5'-Phosphoribosyl)-5-amino-4-imidazolecarboxamide + Diphosphate <=> 5-Amino-4-imidazolecarboxyamide + 5-Phospho-alpha-D-ribose 1-diphosphate (R04378, EC 2.4.2.7). Catalysed by adenine phosphoribosyltransferase: MTP09_13950.
- Hypoxanthine <=> Deoxyinosine. Deoxyinosine + Orthophosphate <=> Hypoxanthine + 2-Deoxy-D-ribose 1-phosphate (R02748, EC 2.4.2.1). Catalysed by purine-nucleoside phosphorylase: MTP09_03205; purine-nucleoside phosphorylase: deoD.
- IMP <=> Hypoxanthine. IMP + Diphosphate <=> Hypoxanthine + 5-Phospho-alpha-D-ribose 1-diphosphate (R01132, EC 2.4.2.8). Catalysed by hypoxanthine phosphoribosyltransferase: hpt.
- IMP <=> GMP. IMP + Ammonia + NADP+ <=> GMP + NADPH + H+ (R01134, EC 1.7.1.7). Catalysed by GMP reductase: MTP09_00285.
- Dimethylallyl diphosphate <=> tRNA containing 6-isopentenyladenosine. Dimethylallyl diphosphate + tRNA adenine <=> Diphosphate + tRNA containing 6-isopentenyladenosine (R01122, EC 2.5.1.75). Catalysed by tRNA dimethylallyltransferase: miaA (MTP09_02265).
- 3-Methyl-2-oxobutanoic acid <=> [Dihydrolipoyllysine-residue (2-methylpropanoyl)transferase] S-(2-methylpropanoyl)dihydrolipoyllysine. 3-Methyl-2-oxobutanoic acid + Enzyme N6-(lipoyl)lysine <=> [Dihydrolipoyllysine-residue (2-methylpropanoyl)transferase] S-(2-methylpropanoyl)dihydrolipoyllysine + CO2 (R01701, EC 1.2.4.4). Catalysed by 2-oxoisovalerate dehydrogenase E1 component: MTP09_07075.
- 2-Oxobutanoate <=> 2-(alpha-Hydroxypropyl)thiamine diphosphate. 2-Oxobutanoate + Thiamin diphosphate <=> 2-(alpha-Hydroxypropyl)thiamine diphosphate + CO2 (R10996, EC 1.2.4.4). Catalysed by 2-oxoisovalerate dehydrogenase E1 component: MTP09_07075.
- 2-(alpha-Hydroxypropyl)thiamine diphosphate <=> Enzyme N6-(S-propyldihydrolipoyl)lysine. 2-(alpha-Hydroxypropyl)thiamine diphosphate + Enzyme N6-(lipoyl)lysine <=> Enzyme N6-(S-propyldihydrolipoyl)lysine + Thiamin diphosphate (R10997, EC 1.2.4.4). Catalysed by 2-oxoisovalerate dehydrogenase E1 component: MTP09_07075.
- (S)-3-Methyl-2-oxopentanoic acid <=> [Dihydrolipoyllysine-residue (2-methylpropanoyl)transferase] S-(2-methylbutanoyl)dihydrolipoyllysine. (S)-3-Methyl-2-oxopentanoic acid + Enzyme N6-(lipoyl)lysine <=> [Dihydrolipoyllysine-residue (2-methylpropanoyl)transferase] S-(2-methylbutanoyl)dihydrolipoyllysine + CO2 (R04225, EC 1.2.4.4). Catalysed by 2-oxoisovalerate dehydrogenase E1 component: MTP09_07075.
- D-Fructose 1-phosphate <=> Glycerone phosphate. D-Fructose 1-phosphate <=> Glycerone phosphate + D-Glyceraldehyde (R02568, EC 4.1.2.13). Catalysed by fructose-bisphosphate aldolase, class II: fbaA.
- beta-D-Glucose <=> beta-D-Glucose 6-phosphate. ATP + beta-D-Glucose <=> ADP + beta-D-Glucose 6-phosphate (R01600, EC 2.7.1.2). Catalysed by glucokinase: MTP09_14045.
- alpha-D-Glucose <=> Dextrin. Dextrin + H2O <=> D-Glucose + Dextrin (R01791, EC 3.2.1.3). Catalysed by glucan 1,4-alpha-glucosidase: MTP09_04170.
- CMP <=> Cytidine. CMP + H2O <=> Cytidine + Orthophosphate (R00511, EC 3.1.3.5). Catalysed by 5'-nucleotidase: MTP09_10525; 5'/3'-nucleotidase: surE.
- Cytidine <=> Uridine. Cytidine + H2O <=> Uridine + Ammonia (R01878, EC 3.5.4.5). Catalysed by cytidine deaminase: cdd (MTP09_11940).
- CMP <=> Cytidine. ATP + Cytidine <=> ADP + CMP (R00513, EC 2.7.1.48). Catalysed by uridine kinase: udk (MTP09_06515).
- CMP <=> Cytidine. UTP + Cytidine <=> UDP + CMP (R00516). Catalysed by uridine kinase: udk.
- CMP <=> Cytidine. GTP + Cytidine <=> GDP + CMP (R00517, EC 2.7.1.48). Catalysed by uridine kinase: udk.
- CMP <=> Cytidine. dATP + Cytidine <=> dADP + CMP (R01548). Catalysed by uridine kinase: udk.
- CMP <=> Cytidine. dGTP + Cytidine <=> dGDP + CMP (R02091). Catalysed by uridine kinase: udk.
- CMP <=> Cytidine. dCTP + Cytidine <=> dCDP + CMP (R02371). Catalysed by uridine kinase: udk.
- CMP <=> Cytidine. dUTP + Cytidine <=> dUDP + CMP (R02372). Catalysed by uridine kinase: udk.
- CDP <=> CMP. ATP + CMP <=> ADP + CDP (R00512, EC 2.7.4.25). Catalysed by CMP/dCMP kinase: cmk (MTP09_07775).
- dUMP <=> dCMP. dCMP + H2O <=> dUMP + Ammonia (R01663, EC 3.5.4.12). Catalysed by dCMP deaminase: MTP09_12940.
- L-Serine <=> Dehydroalanine. L-Serine <=> Dehydroalanine + H2O (R00590, EC 4.3.1.17). Catalysed by L-serine dehydratase: MTP09_08300.
- L-Serine <=> L-Cysteine. L-Serine + Hydrogen sulfide <=> L-Cysteine + H2O (R00891, EC 4.2.1.22). Catalysed by cystathionine beta-synthase: MTP09_03540, MTP09_08205.
- L-Serine <=> 5,10-Methylenetetrahydromethanopterin. L-Serine + 5,6,7,8-Tetrahydromethanopterin <=> 5,10-Methylenetetrahydromethanopterin + Glycine + H2O (R09099, EC 2.1.2.1). Catalysed by glycine hydroxymethyltransferase: MTP09_02395.
- Chitobiose <=> N-Acetyl-D-glucosamine. Chitobiose + H2O <=> 2 N-Acetyl-D-glucosamine (R00022, EC 3.2.1.52). Catalysed by beta-N-acetylhexosaminidase: MTP09_13355.
- Uroporphyrinogen I <=> Coproporphyrinogen I. Uroporphyrinogen I <=> Coproporphyrinogen I + 4 CO2 (R04972, EC 4.1.1.37). Catalysed by uroporphyrinogen decarboxylase: hemE.
- alpha-D-Ribose 1-phosphate <=> D-Ribose 5-phosphate (R01057, EC 5.4.2.2). Catalysed by phosphoglucomutase: MTP09_07720.
- UMP <=> Uridine. UMP + H2O <=> Uridine + Orthophosphate (R00963, EC 3.1.3.5). Catalysed by 5'-nucleotidase: MTP09_10525; 5'/3'-nucleotidase: surE.
